One subsystem of iPfal19 (maureencarey/paradigm), a genome-scale metabolic model of Plasmodium falciparum 3D7: 56 reactions and 28 genes.
The model file names no subsystems; reactions are grouped by the subsystem or pathway that their identifiers have in BiGG, VMH, KEGG or MetaCyc, so a group may be only a fragment of its pathway.

1. nicotinate-nucleotide adenylyltransferase, EC 2.7.7.1, 2.7.7.18
   ATP + H + Nicotinate D ribonucleotide <-> Deamino_NAD + Diphosphate  (cytosol)
   Genes: NMNAT [PF3D7_1327600]

2. adenylate kinase, EC 2.7.4.3
   AMP + ATP <-> 2 ADP  (cytosol)
   Genes: AK1 [PF3D7_1008900] or GAK [PF3D7_0415600]

3. guanylate cyclase, EC 4.6.1.1, 4.6.1.2
   GTP -> 3 5 Cyclic GMP + Diphosphate  (cytosol)
   Genes: GCbeta [PF3D7_1360500] or GCalpha [PF3D7_1138400]

4. 3',5'-cyclic-nucleotide phosphodiesterase, EC 3.1.4.35
   3 5 Cyclic GMP + H2O -> GMP + H  (cytosol)
   Genes: PDEbeta [PF3D7_1321500] or PDEgamma [PF3D7_1321600] or PDEdelta [PF3D7_1470500] or PDEalpha [PF3D7_1209500]

5. guanylate kinase, EC 2.7.4.8
   ATP + GMP <-> ADP + GDP  (cytosol)
   Genes: PF3D7_0928900

6. 5'-nucleotidase (GMP), EC 3.1.3.5
   GMP + H2O -> Guanosine + Phosphate  (cytosol)

7. purine-nucleoside phosphorylase, EC 2.4.2.1, 2.4.2.15
   Guanosine + Phosphate <-> Guanine + alpha D Ribose 1 phosphate  (cytosol)
   Genes: PNP [PF3D7_0513300]

8. hypoxanthine phosphoribosyltransferase, EC 2.4.2.22, 2.4.2.7, 2.4.2.8
   Guanine + 5 Phospho alpha D ribose 1 diphosphate -> GMP + Diphosphate  (cytosol)
   Genes: HGPRT [PF3D7_1012400]

9. purine-nucleoside phosphorylase, EC 2.4.2.1, 2.4.2.4
   Deoxyguanosine + Phosphate <-> 2 Deoxy D ribose 1 phosphate + Guanine  (cytosol)
   Genes: PNP [PF3D7_0513300]

10. purine-nucleoside phosphorylase, EC 2.4.2.1
   Deoxyadenosine + Phosphate <-> 2 Deoxy D ribose 1 phosphate + Adenine  (cytosol)
   Genes: PNP [PF3D7_0513300]

11. purine-nucleoside phosphorylase, EC 2.4.2.1, 2.4.2.4
   Deoxyinosine + Phosphate <-> 2 Deoxy D ribose 1 phosphate + Hypoxanthine  (cytosol)
   Genes: PNP [PF3D7_0513300]

12. Deoxyuridine phosphorylase, EC 2.4.2.1, 2.4.2.2, 2.4.2.3
   Deoxyuridine + Phosphate <-> 2 Deoxy D ribose 1 phosphate + Uracil  (cytosol)
   Genes: PNP [PF3D7_0513300]

13. hypoxanthine phosphoribosyltransferase, EC 2.4.2.8
   Hypoxanthine + 5 Phospho alpha D ribose 1 diphosphate -> IMP + Diphosphate  (cytosol)
   Genes: HGPRT [PF3D7_1012400]

14. 5'-nucleotidase, EC 3.1.3.5, 3.1.3.99
   H2O + IMP -> Inosine + Phosphate  (cytosol)
   Genes: ISN1 [PF3D7_1206100]

15. purine-nucleoside phosphorylase, EC 2.4.2.1, 2.4.2.15
   Inosine + Phosphate <-> Hypoxanthine + alpha D Ribose 1 phosphate  (cytosol)
   Genes: PNP [PF3D7_0513300]

16. purine-nucleoside phosphorylase, EC 2.4.2.1
   Adenosine + Phosphate <-> Adenine + alpha D Ribose 1 phosphate  (cytosol)
   Genes: PNP [PF3D7_0513300]

17. purine-nucleoside phosphorylase, EC 2.4.2.-, 2.4.2.1
   Phosphate + Xanthosine <-> alpha D Ribose 1 phosphate + Xanthine  (cytosol)
   Genes: PNP [PF3D7_0513300]

18. hypoxanthine phosphoribosyltransferase, EC 2.4.2.22, 2.4.2.8
   5 Phospho alpha D ribose 1 diphosphate + Xanthine -> Diphosphate + Xanthosine 5 phosphate  (cytosol)
   Genes: HGPRT [PF3D7_1012400]

19. 5'-nucleotidase (XMP), EC 3.1.3.5
   H2O + Xanthosine 5 phosphate -> Phosphate + Xanthosine  (cytosol)

20. nucleoside-diphosphatase, EC 3.6.1.42, 3.6.1.5, 3.6.1.6
   GDP + H2O -> GMP + H + Phosphate  (cytosol)
   Genes: PF3D7_1349100 or E-NTPDase [PF3D7_1431800]

21. 5'-nucleotidase
   dIMP + H2O -> Deoxyinosine + Phosphate  (cytosol)
   Genes: ISN1 [PF3D7_1206100]

22. apyrase, EC 3.6.1.5
   ATP + 2 H2O -> AMP + 2 H + 2 Phosphate  (cytosol)
   Genes: E-NTPDase [PF3D7_1431800]

23. apyrase, EC 3.1.3, 3.1.3.2, 3.6.1.15
   ADP + H2O -> AMP + H + Phosphate  (cytosol)
   Genes: E-NTPDase [PF3D7_1431800]

24. ATP amine hydrolysis (spontaneous), EC 3.5.4.17, 3.5.4.18
   ATP + H2O + H -> ITP + Ammonium  (cytosol)

25. Adenylate cyclase, EC 4.6.1.1
   ATP -> cAMP + Diphosphate  (cytosol)
   Genes: ACalpha [PF3D7_1404600] or ACbeta [PF3D7_0802600]

26. 3',5'-cyclic-nucleotide phosphodiesterase, EC 3.1.4.17, 3.1.4.53
   cAMP + H2O -> AMP + H  (cytosol)
   Genes: PDEbeta [PF3D7_1321500] or PDEgamma [PF3D7_1321600] or PDEdelta [PF3D7_1470500] or PDEalpha [PF3D7_1209500]

27. UMP kinase, EC 2.7.4.14
   ATP + UMP -> ADP + UDP  (cytosol)
   Genes: PF3D7_0111500

28. Nucleoside-diphosphate kinase (ATP:UDP), EC 2.7.4.6
   ATP + UDP -> ADP + UTP  (cytosol)
   Genes: NDK [PF3D7_1366500] or PF3D7_0605600

29. Nucleoside-diphosphate kinase (ATP:GDP), EC 2.7.4.6
   ATP + GDP -> ADP + GTP  (cytosol)
   Genes: NDK [PF3D7_1366500] or PF3D7_0605600

30. Cytidylate kinase (CMP), EC 2.7.4.14
   ATP + CMP -> ADP + CDP  (cytosol)
   Genes: PF3D7_0111500

31. Nucleoside-diphosphate kinase (ATP:CDP), EC 2.7.4.6
   ATP + CDP -> ADP + CTP  (cytosol)
   Genes: NDK [PF3D7_1366500] or PF3D7_0605600

32. Ribonucleoside-diphosphate reductase (CDP), EC 1.17.4.1
   CDP + Reduced_thioredoxin -> dCDP + H2O + Oxidized_thioredoxin  (cytosol)
   Genes: PF3D7_1015800 and RNR [PF3D7_1405600] and PF3D7_1437200

33. Nucleoside-diphosphate kinase (ATP:dCDP), EC 2.7.4.6
   ATP + dCDP -> ADP + dCTP  (cytosol)
   Genes: NDK [PF3D7_1366500] or PF3D7_0605600

34. dCTP deaminase, EC 3.5.4.13
   dCTP + H2O + H -> dUTP + Ammonium  (cytosol)
   Genes: PF3D7_1349400

35. nucleoside-diphosphate kinase, EC 2.7.4.6
   ATP + dUDP <-> ADP + dUTP  (cytosol)
   Genes: NDK [PF3D7_1366500] or PF3D7_0605600

36. dUTP diphosphatase, EC 3.6.1.-, 3.6.1.23, 3.6.1.9
   dUTP + H2O -> dUMP + H + Diphosphate  (cytosol)
   Genes: dUTPase [PF3D7_1127100]

37. thymidylate synthase, EC 2.1.1.45
   dUMP + 5 10 Methylenetetrahydrofolate -> 7 8 Dihydrofolate + dTMP  (cytosol)
   Genes: DHFR-TS [PF3D7_0417200]

38. DTMP kinase, EC 2.7.4.9
   ATP + dTMP -> ADP + dTDP  (cytosol)
   Genes: TMK [PF3D7_1251300]

39. Nucleoside-diphosphate kinase (ATP:dTDP), EC 2.7.4.6
   ATP + dTDP -> ADP + dTTP  (cytosol)
   Genes: NDK [PF3D7_1366500] or PF3D7_0605600

40. DUMPK, EC 2.7.4.9
   ATP + dUMP -> ADP + dUDP  (cytosol)
   Genes: TMK [PF3D7_1251300]

41. 5'-nucleotidase (dUMP), EC 3.1.3.5
   dUMP + H2O -> Deoxyuridine + Phosphate  (cytosol)

42. Cytidylate kinase (dCMP), EC 2.7.4.14
   ATP + dcmp -> ADP + dCDP  (cytosol)
   Genes: PF3D7_0111500

43. 5'-nucleotidase (UMP), EC 3.1.3.5
   H2O + UMP -> Phosphate + Uridine  (cytosol)

44. 5'-nucleotidase (dAMP), EC 3.1.3.5
   dAMP + H2O -> Deoxyadenosine + Phosphate  (cytosol)

45. adenosine deaminase, EC 3.5.4.4
   Deoxyadenosine + H2O + H -> Deoxyinosine + Ammonium  (cytosol)
   Genes: ADA [PF3D7_1029600]

46. 5'-nucleotidase (AMP), EC 3.1.3.5
   AMP + H2O -> Adenosine + Phosphate  (cytosol)

47. adenosine deaminase, EC 3.5.4.4
   Adenosine + H2O + H -> Inosine + Ammonium  (cytosol)
   Genes: ADA [PF3D7_1029600]

48. Ribonucleoside-diphosphate reductase (ADP), EC 1.17.4.1
   ADP + Reduced_thioredoxin -> dADP + H2O + Oxidized_thioredoxin  (cytosol)
   Genes: PF3D7_1015800 and RNR [PF3D7_1405600] and PF3D7_1437200

49. Nucleoside-diphosphate kinase (ATP:dADP), EC 2.7.4.6
   ATP + dADP -> ADP + dATP  (cytosol)
   Genes: NDK [PF3D7_1366500] or PF3D7_0605600

50. DATP amine hydrolysis (spontaneous)
   dATP + H2O + H -> dITP + Ammonium  (cytosol)

51. Ribonucleoside-diphosphate reductase (GDP), EC 1.17.4.1
   GDP + Reduced_thioredoxin -> dGDP + H2O + Oxidized_thioredoxin  (cytosol)
   Genes: PF3D7_1015800 and RNR [PF3D7_1405600] and PF3D7_1437200

52. guanylate kinase, EC 2.7.4.12, 2.7.4.13, 2.7.4.8
   ATP + dGMP <-> ADP + dGDP  (cytosol)
   Genes: PF3D7_0928900

53. nucleoside-diphosphatase, EC 3.1.3.5, 3.6.1.6
   dGDP + H2O -> dGMP + H + Phosphate  (cytosol)
   Genes: PF3D7_1349100 or E-NTPDase [PF3D7_1431800]

54. 5'-nucleotidase (dGMP), EC 3.1.3.5
   dGMP + H2O -> Deoxyguanosine + Phosphate  (cytosol)

55. Nucleoside-diphosphate kinase (ATP:dGDP), EC 2.7.4.6
   ATP + dGDP -> ADP + dGTP  (cytosol)
   Genes: NDK [PF3D7_1366500] or PF3D7_0605600

56. Ribonucleoside-diphosphate reductase (UDP), EC 1.17.4.1
   Reduced_thioredoxin + UDP -> dUDP + H2O + Oxidized_thioredoxin  (cytosol)
   Genes: PF3D7_1015800 and RNR [PF3D7_1405600] and PF3D7_1437200

Genes: NMNAT, ADA, AK1, GAK, PF3D7_0928900, GCbeta, GCalpha, HGPRT, PF3D7_1349100, E-NTPDase, ISN1, PDEbeta, PDEgamma, PDEdelta, PDEalpha, PNP, NDK, PF3D7_0605600, PF3D7_1349400, dUTPase, DHFR-TS, ACalpha, ACbeta, TMK, PF3D7_0111500, PF3D7_1015800, RNR, PF3D7_1437200

Subsystem: Nucleotide Salvage Pathway